Porphyrin and chlorophyll metabolism in Corynebacterium uterequi
Subsystem of KBase model GCF_001021065.1, a genome-scale metabolic model of Corynebacterium uterequi. It holds 21 reactions and 12 genes.
The model file names no subsystems; reactions are grouped by the subsystem or pathway that their identifiers have in BiGG, VMH, KEGG or MetaCyc, so a group may be only a fragment of its pathway.

reaction | equation | compartment | EC | gene rule | PMID
Uroporphyrinogen I carboxy-lyase | 4 H+ + UroporphyrinogenI <-> 4 CO2 + CoproporphyrinogenI | cytosol | 4.1.1.37 | CUTER_RS01245 | -
5-aminolevulinate hydro-lyase (adding 5-aminolevulinate and cyclizing; porphobilinogen-forming) | 2 5-Aminolevulinate -> 2 H2O + H+ + Porphobilinogen | cytosol | 4.2.1.24 | CUTER_RS01225 | -
porphobilinogen:(4-[2-carboxyethyl]-3-[carboxymethyl]pyrrol-2-yl)methyltransferase (hydrolysing) | H2O + 4 Porphobilinogen -> 4 NH3 + Hydroxymethylbilane | cytosol | 2.5.1.61, 4.3.1.8 | CUTER_RS01210 | -
Hydroxymethylbilane hydro-lyase(cyclizing) | Hydroxymethylbilane <-> H2O + UroporphyrinogenIII | cytosol | 4.2.1.75 | CUTER_RS01220 | -
Uroporphyrinogen-III carboxy-lyase | 4 H+ + UroporphyrinogenIII <-> 4 CO2 + CoproporphyrinogenIII | cytosol | 4.1.1.37 | CUTER_RS01245 | -
Coproporphyrinogen:oxygen oxidoreductase(decarboxylating) | O2 + 2 H+ + CoproporphyrinogenIII <-> 2 H2O + 2 CO2 + ProtoporphyrinogenIX | cytosol | 1.3.3.3 | CUTER_RS07860 | -
Protoporphyrinogen-IX:oxygen oxidoreductase | 3 O2 + 2 ProtoporphyrinogenIX <-> 6 H2O + 2 Protoporphyrin | cytosol | 1.3.3.4 | CUTER_RS01250 | -
protoheme ferro-lyase (protoporphyrin-forming) | Protoporphyrin + Fe2+ <-> Heme + 2 H+ | cytosol | 4.99.1.1 | CUTER_RS05475 | -
protoheme IX farnesyltransferase | H2O + Heme + Farnesyldiphosphate <-> PPi + H+ + hemeO | cytosol | 2.5.1.- | CUTER_RS05685 | -
(S)-4-Amino-5-oxopentanoate 4,5-aminomutase | 5-Aminolevulinate <-> L-Glutamate1-semialdehyde | cytosol | 5.4.3.8 | CUTER_RS01260 | -
L-glutamate-semialdehyde: NADP+ oxidoreductase(L-glutamyl-tRNA(Glu)-forming) | NADPH + H+ + L-Glutamyl-tRNA-Glu <-> NADP + L-Glutamate1-semialdehyde + tRNA-Glu | cytosol | 1.2.1.70 | CUTER_RS01205 | -
L-Glutamate:tRNA(Glu) ligase (AMP-forming) | ATP + L-Glutamate + tRNA-Glu -> PPi + AMP + H+ + L-Glutamyl-tRNA-Glu | cytosol | 6.1.1.17, 6.1.1.24 | CUTER_RS04695 | -
Nicotinate-nucleotide:dimethylbenzimidazole phospho-D-ribosyltransferase | Nicotinate ribonucleotide + Dimethylbenzimidazole <-> H+ + Niacin + alpha-Ribazole 5'-phosphate | cytosol | 2.4.2.21 | CUTER_RS07435 | -
alpha-ribazole 5-phosphate phosphatase | H2O + alpha-Ribazole 5'-phosphate -> Phosphate + alpha-Ribazole | cytosol | 3.1.3.73 | - | -
Adenosylcobalamin 5'-phosphate synthase | alpha-Ribazole + Adenosylcobinamide-GDP -> H+ + GMP + Calomide | cytosol | 2.7.8.26 | - | -
ATP:cobinamide Cobeta-adenosyltransferase | ATP + H+ + Cobinamide -> Triphosphate + Adenosyl cobinamide | cytosol | 2.5.1.17 | - | -
rxn04413 | GTP + Adenosyl cobinamide -> GDP + H+ + Adenosyl cobinamide phosphate | cytosol | 2.7.1.156 | - | -
Adenosyl cobinamide phosphate guanyltransferase | GTP + Adenosyl cobinamide phosphate -> PPi + H+ + Adenosylcobinamide-GDP | cytosol | 2.7.7.62 | - | -
S-Adenosyl-L-methionine:uroporphyrin-III C-methyltransferase | NAD + Precorrin 2 -> NADH + 2 H+ + Sirohydrochlorin | cytosol | 1.3.1.76 | - | -
S-Adenosyl-L-methionine:uroporphyrin-III C-methyltransferase | Sirohydrochlorin + Fe2+ -> 2 H+ + Siroheme | cytosol | 4.99.1.4 | - | -
Fe(II):oxygen oxidoreductase | 2 H2O + 4 fe3 -> O2 + 4 H+ + 4 Fe2+ | cytosol | 1.16.3.1 | - | -

Genes: CUTER_RS01245, CUTER_RS01210, CUTER_RS01220, CUTER_RS04695, CUTER_RS01225, CUTER_RS01260, CUTER_RS05685, CUTER_RS07860, CUTER_RS01250, CUTER_RS07435, CUTER_RS01205, CUTER_RS05475